blankName (saracardoso/Metabolic_Models): Lysine metabolism
Organism: Homo sapiens
37 reactions and 46 genes.

1. MAR04239, EC 1.2.4.2
   2-oxoadipate + CoA + NAD+ -> CO2 + glutaryl-CoA + NADH  (mitochondria)
   Genes: DLD and OGDH and DLST
   Evidence: PMID 10676873

2. Acyl Coenzyme A Dehydrogenase for Glutaryl Coenzyme A, Forming Trans-Delta-2-Glutaryl Coenzyme A
   FAD + glutaryl-CoA -> FADH2 + Trans-Delta-2-Glutaryl Coenzyme A  (mitochondria)
   Evidence: PMID 16573641, 18348873, 16111821

3. Acyl Coenzyme A Dehydrogenase for Glutaryl Coenzyme A, Forming 3-Hydroxy-Glutaryl Coenzyme A
   H2O + Trans-Delta-2-Glutaryl Coenzyme A -> 3-Hydroxy-Glutaryl Coenzyme A  (mitochondria)
   Evidence: PMID 16573641, 18348873, 16111821

4. Formation of 3-Hydroxy-Glutarate
   H2O + 3-Hydroxy-Glutaryl Coenzyme A -> CoA + H+ + 3-Hydroxy-Glutarate  (mitochondria)
   Evidence: PMID 16573641, 18348873, 16111821

5. Formation of Glutaconyl Coenzyme A
   FAD + glutaryl-CoA -> FADH2 + Glutaconyl Coenzyme A  (mitochondria)
   Evidence: PMID 16573641, 18348873, 16111821, 15922108 Closed in the default model.

6. Formation of Glutaconic Acid
   H2O + Glutaconyl Coenzyme A -> CoA + H+ + Glutaconate  (mitochondria)
   Evidence: PMID 16573641, 18348873, 16111821, 15922108 Closed in the default model.

7. MAR04596, EC 2.6.1.39
   2-oxoadipate + glutamate -> AKG + L-2-aminoadipate  (cytosol)
   Genes: AADAT
   Evidence: PMID 8087205 Closed in the default model.

8. MAR06979, EC 1.14.11.8
   AKG + N6,N6,N6-trimethyl-L-lysine + O2 -> 3-hydroxy-N6,N6,N6-trimethyl-L-lysine + CO2 + succinate  (cytosol)
   Genes: TMLHE

9. MAR06980, EC 2.1.2.1
   3-hydroxy-N6,N6,N6-trimethyl-L-lysine + H+ -> 4-trimethylammoniobutanal + glycine  (cytosol)
   Genes: SHMT2

10. MAR06981, EC 1.2.1.47
   4-trimethylammoniobutanal + H2O + NAD+ -> gamma-butyrobetaine + 2 H+ + NADH  (cytosol)
   Genes: ALDH9A1

11. MAR06982, EC 1.4.11.1
   AKG + gamma-butyrobetaine + O2 -> CO2 + L-carnitine + succinate  (cytosol)
   Genes: BBOX1 Closed in the default model.

12. MAR04599, EC 1.2.4.2
   2-oxoadipate + H+ + lipoamide -> CO2 + S-glutaryldihydrolipoamide  (mitochondria)
   Genes: OGDH or DHTKD1 or OGDHL
   Evidence: PMID 10676873 Closed in the default model.

13. MAR06415, EC 2.3.1.61
   CoA + S-glutaryldihydrolipoamide -> dihydrolipoamide + glutaryl-CoA  (mitochondria)
   Genes: DLST
   Evidence: PMID 9620315 Closed in the default model.

14. MAR04740, EC 1.14.17.1
   1-piperideine-6-carboxylate + H+ + H2O -> 2-aminoadipate 6-semialdehyde  (cytosol)
   Evidence: PMID 3443096, 3443096, 7759508, 7759508, 9763470, 3443096, 7759508, 3443096, 9763470, 7759508, 3443096, 9763470, 7759508, 9763470, 3443096, 9763470, 7759508, 3443096, 3443096, 9763470, 7759508, 9763470, 7759508, 3443096, 9763470, 7759508, 3443096, 9763470, 7759508, 9763470 Closed in the default model.

15. MAR04737, EC 1.2.1.31
   2-aminoadipate 6-semialdehyde + H2O + NAD+ -> 2 H+ + L-2-aminoadipate + NADH  (cytosol)
   Genes: ALDH7A1
   Evidence: PMID 2160277

16. MAR08017
   H2O + lysine + O2 -> 6-amino-2-oxohexanoate + H+ + H2O2 + NH3  (peroxisome)

17. MAR08018
   6-amino-2-oxohexanoate -> delta1-piperideine-2-carboxylate + H2O  (peroxisome)

18. MAR08019
   delta1-piperideine-2-carboxylate + H+ + NADH -> L-pipecolate + NAD+  (peroxisome)

19. MAR08021, EC 1.5.3.1, 1.5.3.7
   L-pipecolate + O2 -> 1-piperideine-6-carboxylate + H+ + H2O2  (peroxisome)
   Genes: PIPOX Closed in the default model.

20. MAR08025, EC 2.1.1.43
   [protein]-L-lysine + SAM -> H+ + histone-N6-methyl-L-lysine + SAH  (nucleus)
   Genes: (KMT2C and KMT2B) or (KMT2C and KMT2D) or KMT2E or SETD1A or SUV39H1 or DOT1L or EZH2 or EZH1 or NSD2 or KMT5B or ASH1L or KMT2A or KMT5C or SETDB2 or SETD1B or SETDB1 or SETD7 or NSD3 or SUV39H2 or NSD1 or SETMAR or EHMT1 or SETD2 or KMT5A or EHMT2

21. MAR08026, EC 2.1.1.43
   histone-N6-methyl-L-lysine + SAM -> [protein]-N6,N6-dimethyl-L-lysine + H+ + SAH  (nucleus)
   Genes: (KMT2C and KMT2B) or (KMT2C and KMT2D) or KMT2E or SETD1A or SUV39H1 or DOT1L or EZH2 or EZH1 or NSD2 or KMT5B or ASH1L or KMT2A or KMT5C or SETDB2 or SETD1B or SETDB1 or SETD7 or NSD3 or SUV39H2 or NSD1 or SETMAR or EHMT1 or SETD2 or KMT5A or EHMT2

22. MAR08027, EC 2.1.1.43
   [protein]-N6,N6-dimethyl-L-lysine + SAM -> [protein]-N6,N6,N6-trimethyl-L-lysine + H+ + SAH  (nucleus)
   Genes: (KMT2C and KMT2B) or (KMT2C and KMT2D) or KMT2E or SETD1A or SUV39H1 or DOT1L or EZH2 or EZH1 or NSD2 or KMT5B or ASH1L or KMT2A or KMT5C or SETDB2 or SETD1B or SETDB1 or SETD7 or NSD3 or SUV39H2 or NSD1 or SETMAR or EHMT1 or SETD2 or KMT5A or EHMT2

23. MAR08029, EC 3.4.21.89, 3.4.-.-
   [protein]-N6,N6,N6-trimethyl-L-lysine + H2O -> H+ + N6,N6,N6-trimethyl-L-lysine + [protein]  (endoplasmic reticulum)
   Genes: SPCS1 and SPCS2 and SPCS3 and SEC11A and SEC11C

24. Hydroxylation of 2-Oxoadipate, EC 1.1.1.172
   2-oxoadipate + H+ + NADH -> NAD+ + 2-Hydroxyadipic Acid  (cytosol)
   Evidence: PMID 21962087 Closed in the default model.

25. Hydrolysis of Acetyl-Lysine, EC 3.5.1.17
   H2O + Acetyl-L-Lysine -> acetate + lysine  (cytosol)
   Evidence: PMID 21962087 Closed in the default model.

26. MAR06974
   [protein] + lysine -> [protein]-L-lysine + H2O  (cytosol)

27. MAR06975, EC 2.1.1.43
   [protein]-L-lysine + SAM -> [protein]-N6-methyl-L-lysine + H+ + SAH  (cytosol)
   Genes: (KMT2C and KMT2B) or (KMT2C and KMT2D) or KMT2E or SETD1A or SUV39H1 or DOT1L or NSD2 or KMT5B or ASH1L or KMT2A or KMT5C or SETDB2 or SETD1B or SETDB1 or SETD7 or NSD3 or SUV39H2 or NSD1 or SETMAR or EHMT1 or SETD2 or KMT5A or SMYD3 or EHMT2

28. MAR06976, EC 2.1.1.43
   [protein]-N6-methyl-L-lysine + SAM -> [protein]-N6,N6-dimethyl-L-lysine + H+ + SAH  (cytosol)
   Genes: (KMT2C and KMT2B) or (KMT2C and KMT2D) or KMT2E or SETD1A or SUV39H1 or DOT1L or NSD2 or KMT5B or ASH1L or KMT2A or KMT5C or SETDB2 or SETD1B or SETDB1 or SETD7 or NSD3 or SUV39H2 or NSD1 or SETMAR or EHMT1 or SETD2 or KMT5A or SMYD3 or EHMT2

29. MAR06977, EC 2.1.1.43
   [protein]-N6,N6-dimethyl-L-lysine + SAM -> [protein]-N6,N6,N6-trimethyl-L-lysine + H+ + SAH  (cytosol)
   Genes: (KMT2C and KMT2B) or (KMT2C and KMT2D) or KMT2E or SETD1A or SUV39H1 or DOT1L or NSD2 or KMT5B or ASH1L or KMT2A or KMT5C or SETDB2 or SETD1B or SETDB1 or SETD7 or NSD3 or SUV39H2 or NSD1 or SETMAR or EHMT1 or SETD2 or KMT5A or SMYD3 or EHMT2

30. MAR06978, EC 3.4.21.89, 3.4.-.-
   [protein]-N6,N6,N6-trimethyl-L-lysine + H2O -> [protein] + H+ + N6,N6,N6-trimethyl-L-lysine  (cytosol)
   Genes: SPCS1 and SPCS2 and SPCS3 and SEC11A and SEC11C

31. Formation of Homocitrulline, EC 2.1.3.8
   carbamoyl-phosphate + lysine <-> H+ + Pi + Homocitrulline  (cytosol)
   Evidence: PMID 21962087

32. Acetylation of Lysine
   acetyl-CoA + lysine -> CoA + H+ + Acetyl-L-Lysine  (mitochondria)
   Evidence: PMID 21962087 Closed in the default model.

33. MAR04288, EC 1.5.1.8
   AKG + H+ + lysine + NADPH -> H2O + NADP+ + saccharopine  (mitochondria)
   Genes: AASS Closed in the default model.

34. MAR04667, EC 1.5.1.9
   H2O + NAD+ + saccharopine -> 2-aminoadipate 6-semialdehyde + glutamate + H+ + NADH  (mitochondria)
   Genes: AASS or SCCPDH
   Evidence: PMID 235294, 4774398 Closed in the default model.

35. MAR04739, EC 1.2.1.31
   2-aminoadipate 6-semialdehyde + H2O + NAD+ -> 2 H+ + L-2-aminoadipate + NADH  (mitochondria)
   Genes: ALDH7A1 Closed in the default model.

36. MAR04597, EC 2.6.1.39
   2-oxoadipate + glutamate <-> AKG + L-2-aminoadipate  (mitochondria)
   Genes: AADAT
   Evidence: PMID 8087205

37. MAR04668, EC 1.5.1.10
   H2O + NADP+ + saccharopine -> 2-aminoadipate 6-semialdehyde + glutamate + H+ + NADPH  (mitochondria)
   Genes: AASS
   Evidence: PMID 2117549 Closed in the default model.

Genes: DLD, OGDH, DLST, AASS, AADAT, DHTKD1, OGDHL, SCCPDH, ALDH7A1, KMT2C, KMT2B, KMT2D, KMT2E, SETD1A, SUV39H1, DOT1L, NSD2, KMT5B, ASH1L, KMT2A, KMT5C, SETDB2, SETD1B, SETDB1, SETD7, NSD3, SUV39H2, NSD1, SETMAR, EHMT1, SETD2, KMT5A, SMYD3, EHMT2, SPCS1, SPCS2, SPCS3, SEC11A, SEC11C, TMLHE, SHMT2, ALDH9A1, BBOX1, PIPOX, EZH2, EZH1